One subsystem of KBase model GCF_000019725.1, a genome-scale metabolic model of Methylobacterium radiotolerans JCM 2831: 13 reactions and 16 genes.
The model file names no subsystems; reactions are grouped by the subsystem or pathway that their identifiers have in BiGG, VMH, KEGG or MetaCyc, so a group may be only a fragment of its pathway.

1. solanesyl-diphosphate:4-hydroxybenzoate nonaprenyltransferase, EC 2.5.1.39
   4-Hydroxybenzoate + Solanesyl diphosphate <-> PPi + H+ + Nonaprenyl-4-hydroxybenzoate  (cytosol)
   Genes: ubiA

2. L-Tyrosine:2-oxoglutarate aminotransferase, EC 2.6.1.1, 2.6.1.5, 2.6.1.57
   2-Oxoglutarate + L-Tyrosine <-> L-Glutamate + p-hydroxyphenylpyruvate  (cytosol)
   Genes: (MRAD2831_RS53380 and MRAD2831_RS57065 and MRAD2831_RS48305 and MRAD2831_RS45390 and MRAD2831_RS42170 and MRAD2831_RS41530 and MRAD2831_RS40850 and MRAD2831_RS56355 and MRAD2831_RS55510 and MRAD2831_RS49205 and MRAD2831_RS33220) or MRAD2831_RS41265

3. all-trans-octaprenyl-diphosphate:4-hydroxybenzoate 3-octaprenyltransferase, EC 2.5.1.-, 2.5.1.39
   4-Hydroxybenzoate + Farnesylfarnesylgeraniol -> PPi + H+ + 3-Octaprenyl-4-hydroxybenzoate  (cytosol)
   Genes: ubiA

4. 3-octaprenyl-4-hydroxybenzoate carboxy-lyase, EC 4.1.1.-
   H+ + 3-Octaprenyl-4-hydroxybenzoate -> CO2 + 2-Octaprenylphenol  (cytosol)
   Genes: MRAD2831_RS55395

5. rxn03394, EC 1.14.13.-
   NADPH + O2 + H+ + 2-Octaprenylphenol -> H2O + NADP + 2-Octaprenyl-6-hydroxyphenol  (cytosol)
   Genes: ubiB

6. S-adenosyl-L-methionine:3-(all-trans-octaprenyl)benzene-1,2-diol 2-O-methyltransferase, EC 2.1.1.222
   S-Adenosyl-L-methionine + 2-Octaprenyl-6-hydroxyphenol <-> S-Adenosyl-homocysteine + H+ + 2-Octaprenyl-6-methoxyphenol  (cytosol)
   Genes: ubiG

7. 3-demethylubiquinone-9 3-o-methyltransferase, EC 2.1.1.64
   S-Adenosyl-L-methionine + 2-Octaprenyl-3-methyl-5-hydroxy-6-methoxy-1,4-benzoquinone <-> S-Adenosyl-homocysteine + H+ + Ubiquinone-8  (cytosol)
   Genes: ubiG

8. rxn03397_c0, EC 2.1.1.201
   S-Adenosyl-L-methionine + 2-Octaprenyl-6-methoxy-1,4-benzoquinone -> S-Adenosyl-homocysteine + H+ + 2-Octaprenyl-3-methyl-6-methoxy-1,4-benzoquinone  (cytosol)

9. 2-Octaprenyl-3-methyl-6-methoxy-1,4-benzoquinone ,NADPH2:oxygen oxidoreductase, EC 1.14.13.-
   NADPH + O2 + H+ + 2-Octaprenyl-3-methyl-6-methoxy-1,4-benzoquinone -> H2O + NADP + 2-Octaprenyl-3-methyl-5-hydroxy-6-methoxy-1,4-benzoquinone  (cytosol)

10. Chorismate hydroxymutase, EC 5.4.4.2, 5.4.99.6
   Chorismate -> Isochorismate  (cytosol)

11. (1R,6R)-6-hydroxy-2-succinylcyclohexa-2,4-diene-1-carboxylate hydrolyase (2-succinylbenzoate-forming), EC 4.2.1.113
   SHCHC -> H2O + Succinylbenzoate  (cytosol)

12. O-Succinylbenzoate:CoA ligase (AMP-forming), EC 6.2.1.26
   ATP + CoA + Succinylbenzoate -> PPi + AMP + H+ + Succinylbenzoyl-CoA  (cytosol)

13. O-Succinylbenzoyl-CoA 1,4-dihydroxy-2-naphthoate-lyase, EC 4.1.3.36
   Succinylbenzoyl-CoA -> CoA + 1-4-Dihydroxy-2-naphthoate  (cytosol)

Genes: ubiG, ubiA, MRAD2831_RS53380, MRAD2831_RS57065, MRAD2831_RS48305, MRAD2831_RS45390, MRAD2831_RS42170, MRAD2831_RS41530, MRAD2831_RS40850, MRAD2831_RS56355, MRAD2831_RS55510, MRAD2831_RS49205, MRAD2831_RS33220, MRAD2831_RS41265, MRAD2831_RS55395, ubiB

Subsystem: Ubiquinone and other terpenoid-quinone biosynthesis